TBhypo3463 (joshamilton/Hamilton_acI_2017): Terpenoid backbone biosynthesis
Organism: an organism or community that the file does not name
10 reactions and 7 genes.
The model file names no subsystems; reactions are grouped by the subsystem or pathway that their identifiers have in BiGG, VMH, KEGG or MetaCyc, so a group may be only a fragment of its pathway.

reaction | equation | compartment | EC | gene rule | PMID
ATP: 4-(Cytidine 5'-diphospho)-2-C-methyl-D-erythritol | 4--cytidine5-diphospho-2-C-methyl-D-erythritol <=> 2-phospho-4--cytidine5-diphospho-2-C-methyl-D-erythritol | cytosol | 2.7.1.148 | TBhypo3463_CDS_1488 | -
2-Phospho-4-(cytidine 5'-diphospho)-2-C-methyl-D-erythritol | 2-phospho-4--cytidine5-diphospho-2-C-methyl-D-erythritol <=> CMP + 2-C-methyl-D-erythritol2-4-cyclodiphosphate | cytosol | 4.6.1.12 | TBhypo3463_CDS_1694 | -
isopentenyl-diphosphate:NAD(P)+ oxidoreductase | 1-Hydroxy-2-methyl-2-butenyl 4-diphosphate => Isopentenyldiphosphate | cytosol | 1.17.1.2 | TBhypo3463_CDS_2078 | -
trans,trans-Farnesyl-diphosphate:isopentenyl-diphosphate | Isopentenyldiphosphate + Farnesyldiphosphate => Geranylgeranyl diphosphate | cytosol | 2.5.1.29 | TBhypo3463_CDS_1788 or TBhypo3463_CDS_1739 | -
Geranyl-diphosphate:isopentenyl-diphosphate geranyltrans-transferase | Isopentenyldiphosphate + Geranyldiphosphate => Farnesyldiphosphate | cytosol | 2.5.1.10 | TBhypo3463_CDS_1788 or unknown genes and TBhypo3463_CDS_1739 and unknown gene) | -
Dimethylallyl-diphosphate:isopentenyl-diphosphate | Isopentenyldiphosphate + DMAPP => Geranyldiphosphate | cytosol | 2.5.1.1 | unknown genes and TBhypo3463_CDS_1739 and unknown gene | -
dimethyallyl diphosphate:NADP+ oxidoreductase | 1-Hydroxy-2-methyl-2-butenyl 4-diphosphate => DMAPP | cytosol | 1.17.1.2 | TBhypo3463_CDS_2078 | -
1-Deoxy-D-xylulose-5-phosphate isomeroreductase | 2-C-methyl-D-erythritol4-phosphate <=> 1-deoxy-D-xylulose5-phosphate | cytosol | 1.1.1.267 | TBhypo3463_CDS_1364 or TBhypo3463_CDS_1936 | -
1-hydroxy-2-methyl-2-(E)-butenyl 4-diphosphate reductase (ipdp) | 1-Hydroxy-2-methyl-2-butenyl 4-diphosphate => Isopentenyldiphosphate | cytosol | 1.17.1.2 | TBhypo3463_CDS_2078 | -
1-hydroxy-2-methyl-2-(E)-butenyl 4-diphosphate reductase (dmpp) | 1-Hydroxy-2-methyl-2-butenyl 4-diphosphate => DMAPP | cytosol | 1.17.1.2 | TBhypo3463_CDS_2078 | -